Histidine metabolism in an organism or community that the file does not name
Subsystem of (+DemandPHBrxns)_Model (EnuhBlaise/Halomonas-elongata-Genome-Scale-Model), a genome-scale metabolic model of an organism or community that the file does not name. It holds 14 reactions and 18 genes.
The model file names no subsystems; reactions are grouped by the subsystem or pathway that their identifiers have in BiGG, VMH, KEGG or MetaCyc, so a group may be only a fragment of its pathway.

1. Phosphoribosylpyrophosphate synthetase (PRPPS), EC 2.7.6.1
   ATP + Alpha-D-Ribose 5-phosphate <=> AMP + H+ + 5-Phospho-alpha-D-ribose 1-diphosphate  (cytosol)
   Genes: fig_6666666_879901_peg_3716

2. ATP phosphoribosyltransferase (ATPPRT), EC 2.4.2.17
   ATP + 5-Phospho-alpha-D-ribose 1-diphosphate => Diphosphate + 1-(5-Phosphoribosyl)-ATP  (cytosol)
   Genes: fig_6666666_879901_peg_3654

3. Phosphoribosyl-ATP pyrophosphatase (PRATPP), EC 3.6.1.31
   H2O + 1-(5-Phosphoribosyl)-ATP => H+ + Diphosphate + 1-(5-Phosphoribosyl)-AMP  (cytosol)
   Genes: fig_6666666_879901_peg_1761

4. Phosphoribosyl-AMP cyclohydrolase (PRAMPC), EC 3.5.4.19
   H2O + 1-(5-Phosphoribosyl)-AMP => 1-(5-Phosphoribosyl)-5-[(5-phosphoribosylamino)methylideneamino]imidazole-4-carboxamide  (cytosol)
   Genes: fig_6666666_879901_peg_211

5. 1-(5-phosphoribosyl)-5-[(5-phosphoribosylamino)methylideneamino)imidazole-4-carboxamide isomerase (PRMICI), EC 5.3.1.16
   1-(5-Phosphoribosyl)-5-[(5-phosphoribosylamino)methylideneamino]imidazole-4-carboxamide <=> 5-[(5-phospho-1-deoxyribulos-1-ylamino)methylideneamino]-1-(5-phosphoribosyl)imidazole-4-carboxamide  (cytosol)
   Genes: fig_6666666_879901_peg_3345

6. Imidazole-glycerol-3-phosphate synthase (IG3PS), EC 4.1.3.-
   L-Glutamine + 5-[(5-phospho-1-deoxyribulos-1-ylamino)methylideneamino]-1-(5-phosphoribosyl)imidazole-4-carboxamide => 5-Amino-1-(5-Phospho-D-ribosyl)imidazole-4-carboxamide + D-erythro-1-(Imidazol-4-yl)glycerol 3-phosphate + L-Glutamate + H+  (cytosol)
   Genes: fig_6666666_879901_peg_3344 and fig_6666666_879901_peg_3346

7. Imidazoleglycerol-phosphate dehydratase (IGPDH), EC 4.2.1.19
   D-erythro-1-(Imidazol-4-yl)glycerol 3-phosphate => H2O + 3-(Imidazol-4-yl)-2-oxopropyl phosphate  (cytosol)
   Genes: fig_6666666_879901_peg_3347

8. Histidinol-phosphate transaminase (HSTPT), EC 2.6.1.9
   L-Glutamate + 3-(Imidazol-4-yl)-2-oxopropyl phosphate => 2-Oxoglutarate + L-Histidinol phosphate  (cytosol)
   Genes: fig_6666666_879901_peg_1624 or fig_6666666_879901_peg_1942

9. Histidinol-phosphatase (HISTP), EC 3.1.3.15
   H2O + L-Histidinol phosphate => L-Histidinol + Phosphate  (cytosol)
   Genes: fig_6666666_879901_peg_2887 or fig_6666666_879901_peg_712

10. Histidinol dehydrogenase (HISTD), EC 1.1.1.23
   H2O + L-Histidinol + 2 NAD+ => 3 H+ + L-Histidine + 2 NADH  (cytosol)
   Genes: fig_6666666_879901_peg_3653

11. Histidase r (HISDr), EC 4.3.1.3
   L-Histidine => Ammonium + Urocanate  (cytosol)
   Genes: fig_6666666_879901_peg_1132 or fig_6666666_879901_peg_351

12. Urocanase (URCN), EC 4.2.1.49
   H2O + Urocanate => 4-Imidazolone-5-propanoate  (cytosol)
   Genes: fig_6666666_879901_peg_350

13. Imidazolonepropionase (IZPN), EC 3.5.2.7
   H2O + 4-Imidazolone-5-propanoate => H+ + N-Formimidoyl-L-glutamate  (cytosol)
   Genes: fig_6666666_879901_peg_348

14. Formimidoylglutamase (FGLU), EC 3.5.3.8
   H+ + H2O + N-Formimidoyl-L-glutamate => L-Glutamate + Formamide  (cytosol)
   Genes: fig_6666666_879901_peg_349